Pathway: Propanoate metabolism - Listeria monocytogenes HCC23 (serotype 4a)
KEGG pathway lmh00640
Organism: Listeria monocytogenes HCC23 (serotype 4a) (Prokaryotes > Bacteria > Bacilli > Listeria)
Derived from the reference map by orthology, which does not show that the pathway is active here.
Class: Metabolism > Carbohydrate metabolism

[Reactions]
  3-Oxopropanoate => Acetyl-CoA. 3-Oxopropanoate + CoA + NAD+ <=> Acetyl-CoA + CO2 + NADH + H+ (R00705, EC 1.2.1.18, 1.2.1.27). Catalysed by malonate-semialdehyde dehydrogenase (acetylating) / methylmalonate-semialdehyde dehydrogenase: mmsA (LMHCC_2253).
  3-Oxopropanoate => Acetyl-CoA. 3-Oxopropanoate + CoA + NADP+ <=> Acetyl-CoA + CO2 + NADPH + H+ (R00706, EC 1.2.1.18). Catalysed by malonate-semialdehyde dehydrogenase (acetylating) / methylmalonate-semialdehyde dehydrogenase: mmsA.
  Propanoyl-CoA <=> Propionyladenylate. Propionyladenylate + CoA <=> AMP + Propanoyl-CoA (R00926, EC 6.2.1.1). Catalysed by acetyl-CoA synthetase: LMHCC_2813.
  Propionyladenylate <=> Propanoate. ATP + Propanoate <=> Diphosphate + Propionyladenylate (R01354, EC 6.2.1.1). Catalysed by acetyl-CoA synthetase: LMHCC_2813.
  Propanoyl phosphate <=> Propanoyl-CoA. Propanoyl-CoA + Orthophosphate <=> Propanoyl phosphate + CoA (R00921, EC 2.3.1.222, 2.3.1.8). Catalysed by phosphate acetyltransferase: pta (LMHCC_0444); phosphate propanoyltransferase: LMHCC_1491.
  2-Oxobutanoate <=> Propanoyl-CoA. 2-Oxobutanoate + CoA <=> Propanoyl-CoA + Formate (R06987, EC 2.3.1.54). Catalysed by formate C-acetyltransferase: pflB (LMHCC_0639), pflB (LMHCC_1163).
  Thiamin diphosphate + 2-Oxobutanoate => 2-(alpha-Hydroxypropyl)thiamine diphosphate. 2-Oxobutanoate + Thiamin diphosphate <=> 2-(alpha-Hydroxypropyl)thiamine diphosphate + CO2 (R10996, EC 1.2.4.4). Catalysed by 2-oxoisovalerate dehydrogenase E1 component subunit alpha: LMHCC_1199; 2-oxoisovalerate dehydrogenase E1 component subunit beta: LMHCC_1198.
  2-(alpha-Hydroxypropyl)thiamine diphosphate + Enzyme N6-(lipoyl)lysine <=> Enzyme N6-(S-propyldihydrolipoyl)lysine + Thiamin diphosphate (R10997, EC 1.2.4.4). Catalysed by 2-oxoisovalerate dehydrogenase E1 component subunit alpha: LMHCC_1199; 2-oxoisovalerate dehydrogenase E1 component subunit beta: LMHCC_1198.
  Enzyme N6-(S-propyldihydrolipoyl)lysine => Enzyme N6-(dihydrolipoyl)lysine + Propanoyl-CoA. Propanoyl-CoA + Enzyme N6-(dihydrolipoyl)lysine <=> CoA + Enzyme N6-(S-propyldihydrolipoyl)lysine (R10998, EC 2.3.1.168). Catalysed by 2-oxoisovalerate dehydrogenase E2 component (dihydrolipoyl transacylase): LMHCC_1197.
  Enzyme N6-(dihydrolipoyl)lysine => Enzyme N6-(lipoyl)lysine. Enzyme N6-(dihydrolipoyl)lysine + NAD+ <=> Enzyme N6-(lipoyl)lysine + NADH + H+ (R07618, EC 1.8.1.4). Catalysed by dihydrolipoyl dehydrogenase: lpdA (LMHCC_1572), lpdA (LMHCC_1200).
  Propanoate <=> Propanoyl-CoA. Acetyl-CoA + Propanoate <=> Acetate + Propanoyl-CoA (R00928, EC 2.8.3.1). Catalysed by propionate CoA-transferase: LMHCC_0372.
  Propanoate <=> Propanoyl phosphate. ATP + Propanoate <=> ADP + Propanoyl phosphate (R01353, EC 2.7.2.1). Catalysed by acetate kinase: ackA (LMHCC_0987), ackA (LMHCC_1482).
  Propenoyl-CoA => Propanoyl-CoA. Propanoyl-CoA + NADP+ <=> Propenoyl-CoA + NADPH + H+ (R00919, EC 1.3.1.-). Catalysed by acrylyl-CoA reductase (NADPH): LMHCC_1861.
  Acetyl-CoA => Malonyl-CoA. ATP + Acetyl-CoA + HCO3- <=> ADP + Orthophosphate + Malonyl-CoA (R00742, EC 6.4.1.2). Catalysed by acetyl-CoA carboxylase, biotin carboxylase subunit: accC (LMHCC_1214); acetyl-CoA carboxylase carboxyl transferase subunit alpha: accA (LMHCC_0996); acetyl-CoA carboxylase carboxyl transferase subunit beta: accD (LMHCC_0995); acetyl-CoA carboxylase biotin carboxyl carrier protein: accB (LMHCC_1215).
  (S)-Methylmalonate semialdehyde => Propanoyl-CoA. (S)-Methylmalonate semialdehyde + CoA + NAD+ <=> Propanoyl-CoA + CO2 + NADH + H+ (R00935, EC 1.2.1.27). Catalysed by malonate-semialdehyde dehydrogenase (acetylating) / methylmalonate-semialdehyde dehydrogenase: mmsA.
  2-Hydroxybutanoic acid <=> 2-Oxobutanoate. 2-Hydroxybutanoic acid + NAD+ <=> 2-Oxobutanoate + NADH + H+ (R01000, EC 1.1.1.27). Catalysed by L-lactate dehydrogenase: LMHCC_2433, LMHCC_1035, LMHCC_0899.
  Glycerone phosphate => Methylglyoxal. Glycerone phosphate <=> Methylglyoxal + Orthophosphate (R01016, EC 4.2.3.3). Catalysed by methylglyoxal synthase: mgsA (LMHCC_0651).
  Methylglyoxal => Hydroxyacetone. Methylglyoxal + NADPH + H+ <=> Hydroxyacetone + NADP+ (R02528, EC 1.1.1.-). Catalysed by NADP-dependent alcohol dehydrogenase: LMHCC_2077.
  (S)-Lactaldehyde <=> Methylglyoxal. (S)-Lactaldehyde + NADP+ <=> Methylglyoxal + NADPH + H+ (R02260, EC 1.1.1.283). Catalysed by methylglyoxal/glyoxal reductase: LMHCC_1805.
  Propane-1,2-diol => Propanal. Propane-1,2-diol <=> Propanal + H2O (R02376, EC 4.2.1.28). Catalysed by propanediol dehydratase large subunit: LMHCC_1498; propanediol dehydratase medium subunit: LMHCC_1497; propanediol dehydratase small subunit: LMHCC_1496.
  Propanal => Propane-1-ol. Propane-1-ol + NAD+ <=> Propanal + NADH + H+ (R02377, EC 1.1.1.202). Catalysed by 1-propanol dehydrogenase: LMHCC_1485.
  Propanal => Propanoyl-CoA. Propanal + NAD+ + CoA <=> Propanoyl-CoA + NADH + H+ (R09097, EC 1.2.1.87). Catalysed by propionaldehyde dehydrogenase: LMHCC_1486.
  (S)-Lactate <=> Lactoyl-CoA. Lactoyl-CoA + Propanoate <=> (S)-Lactate + Propanoyl-CoA (R01449, EC 2.8.3.1). Catalysed by propionate CoA-transferase: LMHCC_0372.
